A KEGG organism pathway
Organism: Chlamydia pneumoniae CWL029 (Prokaryotes > Bacteria > Chlamydiota > Chlamydia)
Genes are placed on KEGG's reference pathway by orthology. The organism may not use every step.

## Reactions
* Succinate + Quinone => Fumarate + Hydroquinone. Quinone + Succinate <=> Hydroquinone + Fumarate (R02164, EC 1.3.5.1). Catalysed by succinate dehydrogenase flavoprotein subunit: sdhA (CPn_0789); succinate dehydrogenase iron-sulfur subunit: sdhB (CPn_0790); succinate dehydrogenase cytochrome b subunit: sdhC (CPn_0788).

## Other genes on the map
* cydA (CPn_0102): Cytochrome Oxidase Subunit I [K00425; EC 7.1.1.7]
* cydB (CPn_0103): Cytochrome Oxidase Subunit II [K00426; EC 7.1.1.7]
* atpA (CPn_0088): ATP Synthase Subunit A [K02117; EC 7.1.2.2, 7.2.2.1]
* atpB (CPn_0089): ATP Synthase Subunit B [K02118]
* atpD (CPn_0090): ATP Synthase Subunit D [K02120]
* atpE (CPn_0086): ATP Synthase Subunit E [K02121]
* atpI (CPn_0091): ATP Synthase Subunit I [K02123]
* atpK (CPn_0092): ATP Synthase Subunit K [K02124]
* ppa (CPn_0918): Inorganic Pyrophosphatase [K01507; EC 3.6.1.1]

Name of this pathway: Oxidative phosphorylation - Chlamydia pneumoniae CWL029
KEGG pathway cpn00190
Class: Metabolism > Energy metabolism
